Lysine degradation in Methanococcus aeolicus (strain Nankai-3 / ATCC BAA-1280)
Subsystem of Path2Models BMID000000141902, a genome-scale metabolic model of Methanococcus aeolicus (strain Nankai-3 / ATCC BAA-1280). It holds 2 reactions and 3 genes.
The model assigns no subsystems; reactions are grouped by the KEGG pathway of their KEGG reaction, so a group may be only a fragment of its pathway. Arrows are two-way because the pipeline did not curate directions.

reaction | equation | compartment | EC | gene rule | PMID
MNXR341_i: Acetyl-CoA:acetyl-CoA C-acetyltransferase | CoA + acetoacetyl-CoA(4-) <-> 2 acetyl-CoA(4-) | intracellular | 2.3.1.16, 2.3.1.9 | MAEO_RS00105 [Maeo_0021] | -
MNXR3345_i: L-Lysine 2,3-aminomutase | L-lysinium(1+) <-> (3S)-3,6-diammoniohexanoate | intracellular | 5.4.3.2 | kamA [Maeo_0240] or MetaCyc_GHVZ_241_MONOMER | -